One subsystem of Leptolyngbya_sp.O-77 (paromita98/RECONSTRUCTION-OF-GENOME-SCALE-METABOLIC-MODEL), a genome-scale metabolic model of an organism or community that the file does not name: 15 reactions and 1 gene.

reaction | equation | compartment | EC | gene rule | PMID
cellobiose glucohydrolase | H2O + CELB -> 2 beta-D-Glucose | cytosol | 3.2.1.21 | NZ_AP017367_1_1322007_1323359 | -
cellobiose glucohydrolase | H2O + CELB -> 2 D-Glucose | cytosol | 3.2.1.21 | NZ_AP017367_1_1322007_1323359 | -
beta-glucosidase (methyl-alpha-D-glucoside) | H2O + alpha-Methyl-D-glucoside <-> D-Glucose + Methanol | cytosol | 3.2.1.21 | NZ_AP017367_1_1322007_1323359 | -
beta-glucosidase | H2O + beta-Methylglucoside <-> D-Glucose + Methanol | cytosol | 3.2.1.21 | NZ_AP017367_1_1322007_1323359 | -
beta-D-Glucosyl-2-coumarinate glucohydrolase | H2O + beta-D-Glucosyl-2-coumarinate -> D-Glucose + 2-Coumarinate | cytosol | 3.2.1.21 | NZ_AP017367_1_1322007_1323359 | -
D-Glucoside glucohydrolase | H2O + D-Glucoside -> D-Glucose + ROH | cytosol | 3.2.1.21 | NZ_AP017367_1_1322007_1323359 | -
Cyanoglycoside glucohydrolase | H2O + Cyanoglycoside -> D-Glucose + Cyanohydrin | cytosol | 3.2.1.21 | NZ_AP017367_1_1322007_1323359 | -
cellobiose glucohydrolase | H2O + beta-Cellobiose -> 2 beta-D-Glucose | cytosol | 3.2.1.21 | NZ_AP017367_1_1322007_1323359 | -
cellobiose glucohydrolase | H2O + alpha-Cellobiose -> 2 ALPHA-D-GLUCOSE | cytosol | 3.2.1.21 | NZ_AP017367_1_1322007_1323359 | -
Cyanoglycoside glucohydrolase | H2O + Cyanoglycoside -> beta-D-Glucose + Cyanohydrin | cytosol | 3.2.1.21 | NZ_AP017367_1_1322007_1323359 | -
Cyanoglycoside glucohydrolase | H2O + Cyanoglycoside -> Cyanohydrin + ALPHA-D-GLUCOSE | cytosol | 3.2.1.21 | NZ_AP017367_1_1322007_1323359 | -
beta-D-Glucosyl-2-coumarinate glucohydrolase | H2O + beta-D-Glucosyl-2-coumarinate -> beta-D-Glucose + 2-Coumarinate | cytosol | 3.2.1.21 | NZ_AP017367_1_1322007_1323359 | -
beta-D-Glucosyl-2-coumarinate glucohydrolase | H2O + beta-D-Glucosyl-2-coumarinate -> 2-Coumarinate + ALPHA-D-GLUCOSE | cytosol | 3.2.1.21 | NZ_AP017367_1_1322007_1323359 | -
1,4-beta-D-Glucan glucohydrolase | H2O + Cellulose -> beta-D-Glucose | cytosol | 3.2.1.21 | NZ_AP017367_1_1322007_1323359 | -
Extracellular cellulose degradation | 499 H2O + Cellulose-e0 -> 500 D-Glucose | extracellular space | 3.2.1.21 | NZ_AP017367_1_1322007_1323359 | -

Subsystem: alpha-tomatine degradation